AGORA2 Staphylococcus aureus subsp aureus CIG1214, a genome-scale metabolic model of Staphylococcus aureus subsp aureus CIG1214: subsystems with one or two reactions

Polycyclic aromatic hydrocarbon degradation
1. Salicylate hydroxylase (EC 1.14.13.1)
   1-Hydroxy-2-naphthoate + 2 proton + Nicotinamide adenine dinucleotide - reduced + O2 -> 1,2-Naphthalenediol + Carbon dioxide + Water + Nicotinamide adenine dinucleotide  (cytosol)
   Genes: DH44_RS04450
2. salicylate,NADH:oxygen oxidoreductase (1-hydroxylating, decarboxylating), EC 1.14.13.1
   proton + Nicotinamide adenine dinucleotide - reduced + O2 + Salicylic acid, o-Hydroxybenzoic acid -> Catechol + Carbon dioxide + Water + Nicotinamide adenine dinucleotide  (cytosol)
   Genes: DH44_RS04450

Benzoate degradation
1. 4-oxalocrotonate tautomerase, EC 5.3.2.6
   2-Hydroxymuconate <-> 4-Oxalocrotonate  (cytosol)
   Genes: DH44_RS14185

Vitamin B6 metabolism
1. 4-Hydroxy-L-threonine synthase, EC 4.2.3.1
   Water + O-Phospho-4-hydroxy-L-threonine -> 4-Hydroxy-L-threonine + hydrogenphosphate  (cytosol)
   Genes: DH44_RS13985
2. Pyridoxine biosynthesis glutamine amidotransferase, EC 2.4.2.-
   Glyceraldehyde 3-phosphate + L-glutamine + D-ribulose 5-phosphate(2-) -> L-glutamate + 3 Water + proton + hydrogenphosphate + Pyridoxal 5-phosphate  (cytosol)
   Genes: DH44_RS09405 or DH44_RS09400

Aminobenzoate degradation
1. 4-Nitrophenyl phosphate phosphohydrolase, EC 3.1.3.1, 3.1.3.2, 3.1.3.41
   4-nitrophenyl phosphate(2-) + Water -> proton + hydrogenphosphate + 4-Hydroxynitrobenzene, p-Nitrophenol  (cytosol)
   Genes: DH44_RS06170
2. Acylamide aminohydrolase, EC 3.5.1.4
   Benzamide + Water -> benzoate + Ammonium  (cytosol)
   Genes: DH44_RS08615

Methane metabolism
1. D-arabino-3-Hexulose 6-phosphate formaldehyde-lyase, EC 4.1.2.43
   formaldehyde + D-ribulose 5-phosphate(2-) <-> D-arabino-6-Phospho-hex-3-ulose  (cytosol)
   Genes: DH44_RS09660
2. 6-phospho-3-hexuloisomerase, EC 5.3.1.27
   D-arabino-6-Phospho-hex-3-ulose <-> D-Fructose 6-phosphate  (cytosol)
   Genes: DH44_RS09665

Oxidative phosphorylation
1. Cytochrome Cbb3 oxidase (Ubiquinol), EC 1.10.3.10
   4 proton [cytosol] + 0.5 O2 [cytosol] + Ubiquinol-8 [cytosol] -> Water [cytosol] + 4 proton [extracellular space] + Ubiquinone-8 [cytosol]
   Genes: 931435.3.1503_10.peg or 931435.3.1504_9.peg or 931435.3.1505_11.peg or 931435.3.1506_12.peg
2. Inorganic Diphosphatase, EC 3.6.1.1
   Water + Diphosphate -> proton + 2 hydrogenphosphate  (cytosol)
   Genes: DH44_RS12235

tRNA Charging
1. glutamyl-tRNA reductase, EC 1.2.1.70
   L-Glutamyl-tRNA(Glu) + proton + Nicotinamide adenine dinucleotide phosphate - reduced -> L-Glutamate 1-semialdehyde + Nicotinamide adenine dinucleotide phosphate + tRNA (Glu)  (cytosol)
   Genes: DH44_RS16115
2. Glutamyl-tRNA synthetase, EC 6.1.1.17
   ATP + L-glutamate + tRNA (Glu) -> AMP + L-Glutamyl-tRNA(Glu) + Diphosphate  (cytosol)
   Genes: DH44_RS09450

Miscellaneous
1. Carboxylic Acid Dissociation, EC 4.2.1.1
   Carbon dioxide + Water <-> proton + Bicarbonate  (cytosol)

Selenoamino acid metabolism
1. Cystathionine Gamma-Lyase, EC 4.4.1.1
   Water + selenomethionine <-> 2-Oxobutanoate + Methaneselenol + Ammonium  (cytosol)
   Genes: 931435.3.1077.peg

Biosynthesis of siderophore group nonribosomal peptides
1. isochorismatase, EC 3.3.2.1
   Water + Isochorismate -> 2,3-Dihydro-2,3-dihydroxybenzoate + Pyruvate  (cytosol)
   Genes: DH44_RS06265

Nitrogen metabolism
1. nitric oxide dioxygenase, EC 1.14.12.17
   Nicotinamide adenine dinucleotide - reduced + 2 Nitric oxide + 2 O2 -> proton + Nicotinamide adenine dinucleotide + 2 Nitrate  (cytosol)
   Genes: 931435.3.782_88.peg
2. nitric oxide dioxygenase, EC 1.14.12.17
   Nicotinamide adenine dinucleotide phosphate - reduced + 2 Nitric oxide + 2 O2 -> proton + Nicotinamide adenine dinucleotide phosphate + 2 Nitrate  (cytosol)
   Genes: 931435.3.782_88.peg

Lipoate metabolism
1. RE1944, EC 2.3.1.65
   ATP + Lipoate <-> lipoyl-AMP(1-) + Diphosphate  (cytosol)
   Genes: DH44_RS08210 or DH44_RS11295

Sulfur metabolism
1. sulfite reductase (NADPH2), EC 1.8.1.2
   5 proton + 3 Nicotinamide adenine dinucleotide phosphate - reduced + Sulfite -> 3 Water + Hydrogen sulfide + 3 Nicotinamide adenine dinucleotide phosphate  (cytosol)
   Genes: 931435.3.453_15.peg
2. Thioredoxin reductase (EC 1.8.1.9)
   proton + Nicotinamide adenine dinucleotide phosphate - reduced + Oxidized thioredoxin <-> Nicotinamide adenine dinucleotide phosphate + Reduced thioredoxin  (cytosol)
   Genes: DH44_RS10845 or DH44_RS04815 or DH44_RS14785

Others
1. Peptide-methionine thioredoxin-disulfide S-oxidoreductase
   Water + Peptide-L-methionine + Oxidized thioredoxin <-> Peptide-L-methionine (R)-S-oxide + Reduced thioredoxin  (cytosol)
   Genes: DH44_RS14495